Cardiolipin Biosynthesis CL(11:0/a-15:0/a-21:0/a-21:0) (SMP0612897)

Organism: Rattus norvegicus
Category: Metabolite Pathway / Metabolic
Propagated by homology from SMP0186275

Summary
Cardiolipin (CL) is an important component of the inner mitochondrial membrane where it constitutes about 20% of the total lipid composition. It is essential for the optimal function of numerous enzymes that are involved in mitochondrial energy metabolism (Wikipedia). Cardiolipin biosynthesis occurs mainly in the mitochondria, but there also exists an alternative synthesis route for CDP-diacylglycerol that takes place in the endoplasmic reticulum. This second route may supplement this pathway. All membrane-localized enzymes are coloured dark green in the image. First, dihydroxyacetone phosphate (or glycerone phosphate) from glycolysis is used by the cytosolic enzyme glycerol-3-phosphate dehydrogenase [NAD(+)] to synthesize sn-glycerol 3-phosphate. Second, the mitochondrial outer membrane enzyme glycerol-3-phosphate acyltransferase esterifies an acyl-group to the sn-1 position of sn-glycerol 3-phosphate to form 1-acyl-sn-glycerol 3-phosphate (lysophosphatidic acid or LPA). Third, the enzyme 1-acyl-sn-glycerol-3-phosphate acyltransferase converts LPA into phosphatidic acid (PA or 1,2-diacyl-sn-glycerol 3-phosphate) by esterifying an acyl-group to the sn-2 position of the glycerol backbone. PA is then transferred to the inner mitochondrial membrane to continue cardiolipin synthesis. Fourth, magnesium-dependent phosphatidate cytidylyltransferase catalyzes the conversion of PA into CDP-diacylglycerol. Fifth, CDP-diacylglycerol--glycerol-3-phosphate 3-phosphatidyltransferase synthesizes phosphatidylglycerophosphate (PGP). Sixth, phosphatidylglycerophosphatase and protein-tyrosine phosphatase dephosphorylates PGP to form phosphatidylglycerol (PG). Last, cardiolipin synthase catalyzes the synthesis of cardiolipin by transferring a phosphatidyl group from a second CDP-diacylglycerol to PG. It requires a divalent metal cation cofactor.

References
PMID 15057822, PMID 22673903, PMID 15489334, PMID 15632090